One subsystem of bin27_SPAdes_re-assembly_contigs.fa_assembly.RAST.mdl (vicru93/Community-scale-metabolic-modelling-in-AD), a genome-scale metabolic model of an organism or community that the file does not name: 3 reactions.
The model file names no subsystems; reactions are grouped by the subsystem or pathway that their identifiers have in BiGG, VMH, KEGG or MetaCyc, so a group may be only a fragment of its pathway.

1. 7,8-didemethyl-8-hydroxy-5-deazariboflavin synthetase
   H2O + 2 NADP + p-hydroxyphenylpyruvate + 4--1-D-Ribitylamino-5-aminouracil → 2 NADPH + NH3 + 2 H+ + Oxalate + 7,8-didemethyl-8-hydroxy-5-deazariboflavin  (cytosol)

2. 2-phospho-L-lactate synthase
   GTP + L-Lactate → GDP + H+ + 2-phospho-L-lactate  (cytosol)

3. LPPG synthetase
   2-phospho-L-lactate + GTP → PPi + lactyl-(2)-diphospho-(5')-guanosine  (cytosol)

Subsystem: Vitamins & Cofactor Biosynthesis